Murein Recycling in an organism or community that the file does not name
Subsystem of rBioNetDB (TheMEMOLab/SalmonMicrobialGenomeAtlas_SMGA), a genome-scale metabolic model of an organism or community that the file does not name. It holds 19 reactions.
The model file names no subsystems; reactions are grouped by the subsystem or pathway that their identifiers have in BiGG, VMH, KEGG or MetaCyc, so a group may be only a fragment of its pathway.

- H2O + N-Acetyl-D-glucosamine(anhydrous)N-Acetylmuramyl-tetrapeptide -> L-alanine-D-glutamate-meso-2,6-diaminoheptanedioate-D-alanine + N-Acetyl-D-glucosamine(anhydrous)N-Acetylmuramic acid in the cytosol. N-Acetyl-D-glucosamine(anhydrous)N-Acetylmuramyl-tetrapeptide amidase, no gene assigned.
- H2O + L-alanine-D-glutamate-meso-2,6-diaminoheptanedioate-D-alanine -> L-alanine-D-glutamate-meso-2,6-diaminoheptanedioate + D-Alanine in the cytosol. Tetrapeptide L,D-carboxypeptidase, no gene assigned.
- H2O + L-alanine-D-glutamate-meso-2,6-diaminoheptanedioate -> 26dap_M + L-alanine-D-glutamate in the cytosol. L-alanyl-gamma-D-glutamyl-meso-diaminopimelate hydrolase, no gene assigned.
- L-alanine-D-glutamate <-> L-alanine-L-glutamate in the cytosol. L-alanyl-gamma-glutamate epimerase (EC 5.1.1.20), no gene assigned.
- H2O + L-alanine-L-glutamate -> L-Alanine + L-Glutamate in the cytosol. L-alanyl-gamma-L-glutamate peptidase (EC 3.4.13.18), no gene assigned.
- ATP C10H12N5O13P3 + L-alanine-D-glutamate-meso-2,6-diaminoheptanedioate + UDP-N-acetylmuramate -> H+ + ADP C10H12N5O10P2 + Phosphate + UDP-N-acetylmuramoyl-L-alanyl-D-gamma-glutamyl-meso-2,6-diaminopimelate in the cytosol. UDP-N-acetylmuramate:L-alanyl-gamma-D-glutamyl-meso-diaminopimelate ligase, no gene assigned.
- ATP C10H12N5O13P3 + L-alanine-D-glutamate-meso-2,6-diaminoheptanedioate-D-alanine + UDP-N-acetylmuramate -> H+ + ADP C10H12N5O10P2 + Phosphate + UDP-N-acetylmuramoyl-L-alanyl-D-gamma-glutamyl-meso-2,6-diaminopimelate-D-alanine in the cytosol. UDP-N-acetylmuramate:L-alanyl-gamma-D-glutamyl-meso-diaminopimelate-D-alanine ligase, no gene assigned.
- H2O + UDP-N-acetylmuramoyl-L-alanyl-D-gamma-glutamyl-meso-2,6-diaminopimelate-D-alanine -> D-Alanine + UDP-N-acetylmuramoyl-L-alanyl-D-gamma-glutamyl-meso-2,6-diaminopimelate in the cytosol. UDP-N-acetylmuramoyl-L-alanyl-D-gamma-glutamyl-meso-2,6-diaminopimelate-D-alanine L,D-carboxypeptidase, no gene assigned.
- H2O + N-Acetyl-D-glucosamine(anhydrous)N-Acetylmuramic acid -> N-Acetyl-D-glucosamine + 1,6-anhydrous-N-Acetylmuramate in the cytosol. N-Acetyl-D-glucosamine(anhydrous)N-Acetylmuramyl beta -1,4-N-acetylglucosaminidase, no gene assigned.
- ATP C10H12N5O13P3 + N-Acetyl-D-glucosamine -> H+ + ADP C10H12N5O10P2 + N-Acetyl-D-glucosamine 6-phosphate in the cytosol. N-acetylglucosamine kinase (EC 2.7.1.59), no gene assigned.
- H2O + ATP C10H12N5O13P3 + 1,6-anhydrous-N-Acetylmuramate -> H+ + ADP C10H12N5O10P2 + N-acetylmuramate 6-phosphate in the cytosol. 1,6-anhydrous-N-Acetylmuramate kinase, no gene assigned.
- H2O + N-Acetyl-D-glucosamine(anhydrous)N-Acetylmuramyl-tetrapeptide -> D-Alanine + N-Acetyl-D-glucosamine(anhydrous)N-Acetylmuramyl-tripeptide in the cytosol. N-Acetyl-D-glucosamine(anhydrous)N-Acetylmuramyl-tetrapeptide L,D-carboxypeptidase, no gene assigned.
- H2O + N-Acetyl-D-glucosamine(anhydrous)N-Acetylmuramyl-tripeptide -> L-alanine-D-glutamate-meso-2,6-diaminoheptanedioate + N-Acetyl-D-glucosamine(anhydrous)N-Acetylmuramic acid in the cytosol. N-Acetyl-D-glucosamine(anhydrous)N-Acetylmuramyl-tripeptide amidase, no gene assigned.
- H2O + N-Acetyl-D-glucosamine(anhydrous)N-Acetylmuramyl-tripeptide -> N-Acetyl-D-glucosamine + 1,6-anhydrous-N-Acetylmuramyl-tripeptide in the cytosol. N-Acetyl-D-glucosamine(anhydrous)N-Acetylmuramyl-tripeptide beta -1,4-N-acetylglucosaminidase, no gene assigned.
- H2O + 1,6-anhydrous-N-Acetylmuramyl-tripeptide -> L-alanine-D-glutamate-meso-2,6-diaminoheptanedioate + 1,6-anhydrous-N-Acetylmuramate in the cytosol. Anhydrous-N-Acetylmuramyl-tripeptide amidase, no gene assigned.
- H2O + N-Acetyl-D-glucosamine(anhydrous)N-Acetylmuramyl-tetrapeptide -> N-Acetyl-D-glucosamine + 1,6-anhydrous-N-Acetylmuramyl-tetrapeptide in the cytosol. N-Acetyl-D-glucosamine(anhydrous)N-Acetylmuramyl-tetrapeptide beta -1,4-N-acetylglucosaminidase, no gene assigned.
- H2O + 1,6-anhydrous-N-Acetylmuramyl-tetrapeptide -> L-alanine-D-glutamate-meso-2,6-diaminoheptanedioate-D-alanine + 1,6-anhydrous-N-Acetylmuramate in the cytosol. Anhydrous-N-Acetylmuramyl-tetrapeptide amidase, no gene assigned.
- H2O + 1,6-anhydrous-N-Acetylmuramyl-tetrapeptide -> D-Alanine + 1,6-anhydrous-N-Acetylmuramyl-tripeptide in the cytosol. Anhydrous-N-Acetylmuramyl-tetrapeptide L,D-carboxypeptidase, no gene assigned.
- H2O + D-Alanyl-D-alanine -> 2 D-Alanine in the cytosol. D-alanine-D-alanine dipeptidase (EC 3.4.13.22), no gene assigned.